Reactions with no subsystem in [Ruminococcus] lactaris (part 2 of 3)
Subsystem of Ruminococcus_lactaris (ChildrenGutMicrobialGEMs), a genome-scale metabolic model of [Ruminococcus] lactaris. It holds 458 reactions.

- H+ + Malonyl-acyl-carrierprotein- + 12-methyl-tetra-decanoyl-ACP → CO2 + ACP + 14-methyl-3-oxo-hexa-decanoyl-ACP in the cyrosol. 12-methyl-tetra-decanoyl-ACP:malonyl-[acyl-carrier-protein] C-acyltransferase (decarboxylating) (EC 2.3.1.0), no gene assigned.
- H+ + NADPH + 14-methyl-3-oxo-hexa-decanoyl-ACP ⇌ NADP + 14-methyl-3-hydroxy-hexa-decanoyl-ACP in the cyrosol. 14-methyl-3-oxo-hexa-decanoyl-ACP:NADP+ oxidoreductase (EC 1.1.1.0), no gene assigned.
- 14-methyl-3-hydroxy-hexa-decanoyl-ACP ⇌ H2O + 14-methyl-trans-hexa-dec-2-enoyl-ACP in the cyrosol. 14-methyl-3-hydroxy-hexa-decanoyl-ACP hydro-lyase (EC 4.2.1.0), no gene assigned.
- H+ + NADPH + 14-methyl-trans-hexa-dec-2-enoyl-ACP → NADP + 14-methyl-hexa-decanoyl-ACP in the cyrosol. 14-methyl-trans-hexa-dec-2-enoyl-ACP:NADP+ oxidoreductase (A-specific) (EC 1.3.1.0), encoded by unknown gene.
- H+ + NADPH + 5-methyl-3-oxo-hexanoyl-ACP ⇌ NADP + 5-methyl-3-hydroxy-hexanoyl-ACP in the cyrosol. 5-methyl-3-oxo-hexanoyl-ACP:NADP+ oxidoreductase (EC 1.1.1.0), no gene assigned.
- 5-methyl-3-hydroxy-hexanoyl-ACP ⇌ H2O + 5-methyl-trans-hex-2-enoyl-ACP in the cyrosol. 5-methyl-3-hydroxy-hexanoyl-ACP hydro-lyase (EC 4.2.1.0), no gene assigned.
- H+ + NADPH + 5-methyl-trans-hex-2-enoyl-ACP → NADP + 5-methyl-hexanoyl-ACP in the cyrosol. 5-methyl-trans-hex-2-enoyl-ACP:NADP+ oxidoreductase (A-specific) (EC 1.3.1.0), encoded by unknown gene.
- H+ + Malonyl-acyl-carrierprotein- + 5-methyl-hexanoyl-ACP → CO2 + ACP + 7-methyl-3-oxo-octanoyl-ACP in the cyrosol. 5-methyl-hexanoyl-ACP:malonyl-[acyl-carrier-protein] C-acyltransferase (decarboxylating) (EC 2.3.1.0), no gene assigned.
- H+ + NADPH + 7-methyl-3-oxo-octanoyl-ACP ⇌ NADP + 7-methyl-3-hydroxy-octanoyl-ACP in the cyrosol. 7-methyl-3-oxo-octanoyl-ACP:NADP+ oxidoreductase (EC 1.1.1.0), no gene assigned.
- 7-methyl-3-hydroxy-octanoyl-ACP ⇌ H2O + 7-methyl-trans-oct-2-enoyl-ACP in the cyrosol. 7-methyl-3-hydroxy-octanoyl-ACP hydro-lyase (EC 4.2.1.0), no gene assigned.
- H+ + NADH + 7-methyl-trans-oct-2-enoyl-ACP → NAD + 7-methyl-octanoyl-ACP in the cyrosol. 7-methyl-trans-oct-2-enoyl-ACP:NAD+ oxidoreductase (A-specific) (EC 1.3.1.0), encoded by unknown gene.
- H+ + Malonyl-acyl-carrierprotein- + 7-methyl-octanoyl-ACP → CO2 + ACP + 9-methyl-3-oxo-decanoyl-ACP in the cyrosol. 7-methyl-octanoyl-ACP:malonyl-[acyl-carrier-protein] C-acyltransferase (decarboxylating) (EC 2.3.1.0), no gene assigned.
- H+ + NADPH + 9-methyl-3-oxo-decanoyl-ACP ⇌ NADP + 9-methyl-3-hydroxy-decanoyl-ACP in the cyrosol. 9-methyl-3-oxo-decanoyl-ACP:NADP+ oxidoreductase (EC 1.1.1.0), no gene assigned.
- 9-methyl-3-hydroxy-decanoyl-ACP ⇌ H2O + 9-methyl-trans-dec-2-enoyl-ACP in the cyrosol. 9-methyl-3-hydroxy-decanoyl-ACP hydro-lyase (EC 4.2.1.0), no gene assigned.
- H+ + NADH + 9-methyl-trans-dec-2-enoyl-ACP → NAD + 9-methyl-decanoyl-ACP in the cyrosol. 9-methyl-trans-dec-2-enoyl-ACP:NAD+ oxidoreductase (A-specific) (EC 1.3.1.0), encoded by unknown gene.
- H+ + Malonyl-acyl-carrierprotein- + 9-methyl-decanoyl-ACP → CO2 + ACP + 11-methyl-3-oxo-dodecanoyl-ACP in the cyrosol. 9-methyl-decanoyl-ACP:malonyl-[acyl-carrier-protein] C-acyltransferase (decarboxylating) (EC 2.3.1.0), no gene assigned.
- H+ + NADPH + 11-methyl-3-oxo-dodecanoyl-ACP ⇌ NADP + 11-methyl-3-hydroxy-dodecanoyl-ACP in the cyrosol. 11-methyl-3-oxo-dodecanoyl-ACP:NADP+ oxidoreductase (EC 1.1.1.0), no gene assigned.
- 11-methyl-3-hydroxy-dodecanoyl-ACP ⇌ H2O + 11-methyl-trans-dodec-2-enoyl-ACP in the cyrosol. 11-methyl-3-hydroxy-dodecanoyl-ACP hydro-lyase (EC 4.2.1.0), no gene assigned.
- H+ + NADH + 11-methyl-trans-dodec-2-enoyl-ACP → NAD + 11-methyl-dodecanoyl-ACP in the cyrosol. 11-methyl-trans-dodec-2-enoyl-ACP:NAD+ oxidoreductase (A-specific) (EC 1.3.1.0), encoded by unknown gene.
- H+ + Malonyl-acyl-carrierprotein- + 11-methyl-dodecanoyl-ACP → CO2 + ACP + 13-methyl-3-oxo-tetra-decanoyl-ACP in the cyrosol. 11-methyl-dodecanoyl-ACP:malonyl-[acyl-carrier-protein] C-acyltransferase (decarboxylating) (EC 2.3.1.0), no gene assigned.
- H+ + NADPH + 13-methyl-3-oxo-tetra-decanoyl-ACP ⇌ NADP + 13-methyl-3-hydroxy-tetra-decanoyl-ACP in the cyrosol. 13-methyl-3-oxo-tetra-decanoyl-ACP:NADP+ oxidoreductase (EC 1.1.1.0), no gene assigned.
- 13-methyl-3-hydroxy-tetra-decanoyl-ACP ⇌ H2O + 13-methyl-trans-tetra-dec-2-enoyl-ACP in the cyrosol. 13-methyl-3-hydroxy-tetra-decanoyl-ACP hydro-lyase (EC 4.2.1.0), no gene assigned.
- H+ + NADPH + 13-methyl-trans-tetra-dec-2-enoyl-ACP → NADP + 13-methyl-tetra-decanoyl-ACP in the cyrosol. 13-methyl-trans-tetra-dec-2-enoyl-ACP:NADP+ oxidoreductase (A-specific) (EC 1.3.1.0), encoded by unknown gene.
- H+ + Malonyl-acyl-carrierprotein- + 13-methyl-tetra-decanoyl-ACP → CO2 + ACP + 15-methyl-3-oxo-hexa-decanoyl-ACP in the cyrosol. 13-methyl-tetra-decanoyl-ACP:malonyl-[acyl-carrier-protein] C-acyltransferase (decarboxylating) (EC 2.3.1.0), no gene assigned.
- H+ + NADPH + 15-methyl-3-oxo-hexa-decanoyl-ACP ⇌ NADP + 15-methyl-3-hydroxy-hexa-decanoyl-ACP in the cyrosol. 15-methyl-3-oxo-hexa-decanoyl-ACP:NADP+ oxidoreductase (EC 1.1.1.0), no gene assigned.
- 15-methyl-3-hydroxy-hexa-decanoyl-ACP ⇌ H2O + 15-methyl-trans-hexa-dec-2-enoyl-ACP in the cyrosol. 15-methyl-3-hydroxy-hexa-decanoyl-ACP hydro-lyase (EC 4.2.1.0), no gene assigned.
- H+ + NADH + 15-methyl-trans-hexa-dec-2-enoyl-ACP → NAD + 15-methyl-hexa-decanoyl-ACP in the cyrosol. 15-methyl-trans-hexa-dec-2-enoyl-ACP:NAD+ oxidoreductase (A-specific) (EC 1.3.1.0), encoded by unknown gene.
- 1-octadec-11-enoyl-sn-glycerol 3-phosphate + Octadecenoyl-ACP → ACP + 1,2-dioctadec-11-enoyl-sn-glycerol 3-phosphate in the cyrosol. 1-octadec-7-enoyl-sn-glycerol 3-phosphate O-acyltransferase (n-C18:1) (EC 2.3.1.51), no gene assigned.
- CTP + 1,2-dioctadec-11-enoyl-sn-glycerol 3-phosphate ⇌ PPi + CDP-1,2-dioctadec-11-enoylglycerol in the cyrosol. CDP-diacylglycerol synthetase (n-C18:1) (EC 2.7.7.41), no gene assigned.
- L-Serine + CDP-1,2-dioctadec-11-enoylglycerol → H+ + CMP + phosphatidylserine dioctadec-11-enoyl in the cyrosol. Phosphatidylserine syntase (n-C18:1) (EC 2.7.8.8), no gene assigned.
- 2 H+ + phosphatidylserine dioctadec-11-enoyl ⇌ CO2 + phosphatidylethanolamine dioctadec-11-enoyl in the cyrosol. Phosphatidylserine decarboxylase (n-C18:1) (EC 4.1.1.65), no gene assigned.
- ATP + 1,2-Diacyl-sn-glycerol dioctadec-11-enoyl ⇌ ADP + 1,2-dioctadec-11-enoyl-sn-glycerol 3-phosphate in the cyrosol. diacylglycerol kinase (n-C18:1) (EC 2.7.1.107), no gene assigned.
- Glycerol-3-phosphate + CDP-1,2-dioctadecanoylglycerol ⇌ CMP + Phosphatidylglycerophosphate dioctadecanoyl in the cyrosol. Phosphatidylglycerol synthase (n-C18:0) (EC 2.7.8.5), no gene assigned.
- Glycerol-3-phosphate + Myristoyl-ACP → ACP + 1-tetradecanoyl-sn-glycerol 3-phosphate in the cyrosol. glycerol-3-phosphate acyltransferase (C14:0) (EC 2.3.1.15), no gene assigned.
- 1-tetradecanoyl-sn-glycerol 3-phosphate + Myristoyl-ACP → ACP + 1,2-ditetradecanoyl-sn-glycerol 3-phosphate in the cyrosol. 1-tetradecanoyl-sn-glycerol 3-phosphate O-acyltransferase (n-C14:0) (EC 2.3.1.51), no gene assigned.
- H2O + 2-tetradecanoyl-sn-glycerol 3-phosphate ⇌ H+ + Glycerol-3-phosphate + Myristic acid in the cyrosol. Lysophospholipase L2 (2-acylglycerophosphotidate, n-C14:0) (EC 3.1.1.5), no gene assigned.
- Glycerol-3-phosphate + CDP-1,2-didodecanoylglycerol ⇌ CMP + Phosphatidylglycerophosphate didodecanoyl in the cyrosol. Phosphatidylglycerol synthase (n-C12:0) (EC 2.7.8.5), no gene assigned.
- H2O + 1-dodecanoyl-sn-glycerol 3-phosphate ⇌ H+ + Glycerol-3-phosphate + ddca in the cyrosol. Lysophospholipase L1 (2-acylglycerophosphotidate, n-C12:0) (periplasm) (EC 3.1.1.5), no gene assigned.
- H2O + 2-hexadecanoyl-sn-glycerol 3-phosphate ⇌ H+ + Glycerol-3-phosphate + Palmitate in the cyrosol. Lysophospholipase L2 (2-acylglycerophosphotidate, n-C16:0) (EC 3.1.1.5), no gene assigned.
- Glycerol-3-phosphate + Tetradecenoyl-ACP → ACP + 1-tetradec-7-enoyl-sn-glycerol 3-phosphate in the cyrosol. glycerol-3-phosphate acyltransferase (C14:1) (EC 2.3.1.15), no gene assigned.
- Tetradecenoyl-ACP + 1-tetradec-7-enoyl-sn-glycerol 3-phosphate → ACP + 1,2-ditetradec-7-enoyl-sn-glycerol 3-phosphate in the cyrosol. 1-tetradec-7-enoyl-sn-glycerol 3-phosphate O-acyltransferase (n-C14:1) (EC 2.3.1.51), no gene assigned.
- CTP + 1,2-ditetradec-7-enoyl-sn-glycerol 3-phosphate ⇌ PPi + CDP-1,2-ditetradec-7-enoylglycerol in the cyrosol. CDP-diacylglycerol synthetase (n-C14:1) (EC 2.7.7.41), no gene assigned.
- L-Serine + CDP-1,2-ditetradec-7-enoylglycerol → H+ + CMP + phosphatidylserine ditetradec-7-enoyl in the cyrosol. Phosphatidylserine syntase (n-C14:1) (EC 2.7.8.8), no gene assigned.
- 2 H+ + phosphatidylserine ditetradec-7-enoyl ⇌ CO2 + phosphatidylethanolamine ditetradec-7-enoyl in the cyrosol. Phosphatidylserine decarboxylase (n-C14:1) (EC 4.1.1.65), no gene assigned.
- ATP + 1,2-Diacyl-sn-glycerol ditetradec-7-enoyl ⇌ ADP + 1,2-ditetradec-7-enoyl-sn-glycerol 3-phosphate in the cyrosol. diacylglycerol kinase (n-C14:1) (EC 2.7.1.107), no gene assigned.
- H2O + 1-tetradec-7-enoyl-sn-glycerol 3-phosphate → H+ + Glycerol-3-phosphate + tetradecenoate in the cyrosol. Lysophospholipase L1 (2-acylglycerophosphotidate, n-C14:1) (periplasm) (EC 3.1.1.5), no gene assigned.
- Glycerol-3-phosphate + Dodecanoyl-ACP → ACP + 1-dodecanoyl-sn-glycerol 3-phosphate in the cyrosol. glycerol-3-phosphate acyltransferase (C12:0) (EC 2.3.1.15), no gene assigned.
- 1-dodecanoyl-sn-glycerol 3-phosphate + Dodecanoyl-ACP → ACP + 1,2-didodecanoyl-sn-glycerol 3-phosphate in the cyrosol. 1-tetradecanoyl-sn-glycerol 3-phosphate O-acyltransferase (n-C12:0) (EC 2.3.1.51), no gene assigned.
- ATP + 1,2-Diacyl-sn-glycerol didodecanoyl ⇌ ADP + 1,2-didodecanoyl-sn-glycerol 3-phosphate in the cyrosol. diacylglycerol kinase (n-C12:0) (EC 2.7.1.107), no gene assigned.
- CTP + 1,2-didodecanoyl-sn-glycerol 3-phosphate ⇌ PPi + CDP-1,2-didodecanoylglycerol in the cyrosol. CDP-diacylglycerol synthetase (n-C12:0) (EC 2.7.7.41), no gene assigned.
- L-Serine + CDP-1,2-didodecanoylglycerol → H+ + CMP + phosphatidylserine didodecanoyl in the cyrosol. Phosphatidylserine syntase (n-C12:0) (EC 2.7.8.8), no gene assigned.
- 2 H+ + phosphatidylserine didodecanoyl ⇌ CO2 + phosphatidylethanolamine didodecanoyl in the cyrosol. Phosphatidylserine decarboxylase (n-C12:0) (EC 4.1.1.65), no gene assigned.
- Glycerol-3-phosphate + CDP-1,2-dihexadec-9-enoylglycerol ⇌ CMP + Phosphatidylglycerophosphate dihexadec-9-enoyl in the cyrosol. Phosphatidylglycerol synthase (n-C16:1) (EC 2.7.8.5), no gene assigned.
- Glycerol-3-phosphate + Hexadecenoyl-ACP → 1-hexadec-9-enoyl-sn-glycerol 3-phosphate + ACP in the cyrosol. glycerol-3-phosphate acyltransferase (C16:1) (EC 2.3.1.15), no gene assigned.
- 1-hexadec-9-enoyl-sn-glycerol 3-phosphate + Hexadecenoyl-ACP → ACP + 1,2-dihexadec-9-enoyl-sn-glycerol 3-phosphate in the cyrosol. 1-hexadec-7-enoyl-sn-glycerol 3-phosphate O-acyltransferase (n-C16:1) (EC 2.3.1.51), no gene assigned.
- ATP + 1,2-Diacyl-sn-glycerol dihexadec-9-enoyl ⇌ ADP + 1,2-dihexadec-9-enoyl-sn-glycerol 3-phosphate in the cyrosol. diacylglycerol kinase (n-C16:1) (EC 2.7.1.107), no gene assigned.
- CTP + 1,2-dihexadec-9-enoyl-sn-glycerol 3-phosphate ⇌ PPi + CDP-1,2-dihexadec-9-enoylglycerol in the cyrosol. CDP-diacylglycerol synthetase (n-C16:1) (EC 2.7.7.41), no gene assigned.
- L-Serine + CDP-1,2-dihexadec-9-enoylglycerol → H+ + CMP + phosphatidylserine dihexadec-9-enoyl in the cyrosol. Phosphatidylserine syntase (n-C16:1) (EC 2.7.8.8), no gene assigned.
- 2 H+ + phosphatidylserine dihexadec-9-enoyl ⇌ CO2 + phosphatidylethanolamine dihexadec-9enoyl in the cyrosol. Phosphatidylserine decarboxylase (n-C16:1) (EC 4.1.1.65), no gene assigned.
- H2O + 1-Acyl-sn-glycero-3-phosphoethanolamine tetradec-7-enoyl ⇌ H+ + Glycerophosphoethanolamine + tetradecenoate in the cyrosol. Lysophospholipase L1 (2-acylglycerophosphoethanolamine, n-C14:1) (periplasm) (EC 3.1.1.5), no gene assigned.
- H2O + 1-Acyl-sn-glycero-3-phosphoethanolamine hexadec-9-enoyl ⇌ H+ + hexadecenoate + Glycerophosphoethanolamine in the cyrosol. Lysophospholipase L1 (2-acylglycerophosphoethanolamine, n-C16:1) (periplasm) (EC 3.1.1.5), no gene assigned.
- H2O + L-2-Lysophosphatidylethanolamine ⇌ H+ + octadecenoate + Glycerophosphoethanolamine in the cyrosol. Lysophospholipase L1 (2-acylglycerophosphoethanolamine, n-C18:1) (periplasm) (EC 3.1.1.5), no gene assigned.
- H2O + 2-Acyl-sn-glycero-3-phosphoethanolamine octadec-11-enoyl ⇌ H+ + octadecenoate + Glycerophosphoethanolamine in the cyrosol. Lysophospholipase L2 (2-acylglycerophosphoethanolamine, n-C18:1) (EC 3.1.1.5), no gene assigned.
- H2O + 1-Acyl-sn-glycero-3-phosphoethanolamine dodecanoyl ⇌ H+ + Glycerophosphoethanolamine + ddca in the cyrosol. Lysophospholipase L1 (2-acylglycerophosphoethanolamine, n-C12:0) (periplasm) (EC 3.1.1.5), no gene assigned.
- H+ + H2O + L-2-Lysophosphatidylethanolamine ⇌ Glycerophosphoethanolamine + ocdca in the cyrosol. Lysophospholipase L1 (2-acylglycerophosphoethanolamine, n-C18:0) (periplasm) (EC 3.1.1.5), no gene assigned.
- H2O + 1-Acyl-sn-glycero-3-phosphoethanolamine hexadecanoyl ⇌ H+ + Glycerophosphoethanolamine + Palmitate in the cyrosol. Lysophospholipase L1 (2-acylglycerophosphoethanolamine, n-C16:0) (periplasm) (EC 3.1.1.5), no gene assigned.
- H2O + 2-Acyl-sn-glycero-3-phosphoethanolamine (n-C16:0) ⇌ H+ + Glycerophosphoethanolamine + Palmitate in the cyrosol. Lysophospholipase L2 (2-acylglycerophosphoethanolamine, n-C16:0) (EC 3.1.1.5), no gene assigned.
- H2O + 2-Acyl-sn-glycero-3-phosphoglycerol hexadecanoyl ⇌ H+ + Glycerophosphoglycerol + Palmitate in the cyrosol. Lysophospholipase L2 (2-acylglycerophosphoglycerol, n-C16:0) (EC 3.1.1.5), no gene assigned.
- H2O + 1-Acyl-sn-glycero-3-phosphoglycerol hexadecanoyl ⇌ H+ + Glycerophosphoglycerol + Palmitate in the cyrosol. Lysophospholipase L1 (2-acylglycerophosphoglycerol, n-C16:0) (periplasm) (EC 3.1.1.5), no gene assigned.
- H2O + 1-Acyl-sn-glycero-3-phosphoglycerol octadecanoyl ⇌ H+ + Glycerophosphoglycerol + ocdca in the cyrosol. Lysophospholipase L1 (2-acylglycerophosphoglycerol, n-C18:0) (periplasm) (EC 3.1.1.5), no gene assigned.
- H2O + 2-Acyl-sn-glycero-3-phosphoglycerol octadecanoyl ⇌ H+ + Glycerophosphoglycerol + ocdca in the cyrosol. Lysophospholipase L2 (2-acylglycerophosphoglycerol, n-C18:0) (EC 3.1.1.5), no gene assigned.
- H2O + 2-Acyl-sn-glycero-3-phosphoethanolamine (n-C18:0) ⇌ H+ + Glycerophosphoethanolamine + ocdca in the cyrosol. Lysophospholipase L2 (2-acylglycerophosphoethanolamine, n-C18:0) (EC 3.1.1.5), no gene assigned.
- H2O + 2-Acyl-sn-glycero-3-phosphoethanolamine dodecanoyl ⇌ H+ + Glycerophosphoethanolamine + ddca in the cyrosol. Lysophospholipase L2 (2-acylglycerophosphoethanolamine, n-C12:0) (EC 3.1.1.5), no gene assigned.
- H2O + 2-Acyl-sn-glycero-3-phosphoethanolamine hexadec-9-enoyl ⇌ H+ + hexadecenoate + Glycerophosphoethanolamine in the cyrosol. Lysophospholipase L2 (2-acylglycerophosphoethanolamine, n-C16:1) (EC 3.1.1.5), no gene assigned.
- H2O + 1-Acyl-sn-glycero-3-phosphoethanolamine tetradecanoyl ⇌ H+ + Glycerophosphoethanolamine + Myristic acid in the cyrosol. Lysophospholipase L1 (2-acylglycerophosphoethanolamine, n-C14:0) (periplasm) (EC 3.1.1.5), no gene assigned.
- H2O + 2-Acyl-sn-glycero-3-phosphoethanolamine tetradecanoyl ⇌ H+ + Glycerophosphoethanolamine + Myristic acid in the cyrosol. Lysophospholipase L2 (2-acylglycerophosphoethanolamine, n-C14:0) (EC 3.1.1.5), no gene assigned.
- H2O + 1-Acyl-sn-glycero-3-phosphoglycerol tetradecanoyl ⇌ H+ + Glycerophosphoglycerol + Myristic acid in the cyrosol. Lysophospholipase L1 (2-acylglycerophosphoglycerol, n-C14:0) (periplasm) (EC 3.1.1.5), no gene assigned.
- H2O + 1-Acyl-sn-glycero-3-phosphoglycerol dodecanoyl ⇌ H+ + Glycerophosphoglycerol + ddca in the cyrosol. Lysophospholipase L1 (2-acylglycerophosphoglycerol, n-C12:0) (periplasm) (EC 3.1.1.5), no gene assigned.
- H2O + 2-Acyl-sn-glycero-3-phosphoglycerol dodecanoyl ⇌ H+ + Glycerophosphoglycerol + ddca in the cyrosol. Lysophospholipase L2 (2-acylglycerophosphoglycerol, n-C12:0) (EC 3.1.1.5), no gene assigned.
- H2O + 2-Acyl-sn-glycero-3-phosphoglycerol hexadec-9-enoyl ⇌ H+ + Glycerophosphoglycerol + hexadecenoate in the cyrosol. Lysophospholipase L2 (2-acylglycerophosphoglycerol, n-C16:1) (EC 3.1.1.5), no gene assigned.
- H2O + 2-Acyl-sn-glycero-3-phosphoglycerol tetradecanoyl ⇌ H+ + Glycerophosphoglycerol + Myristic acid in the cyrosol. Lysophospholipase L2 (2-acylglycerophosphoglycerol, n-C14:0) (EC 3.1.1.5), no gene assigned.
- H+ + ocdca + 2-Acyl-sn-glycero-3-phosphoethanolamine (n-C18:0) → H2O + phosphatidylethanolamine dioctadecanoyl in the cyrosol. Phospholipase A1 (phosphatidylethanolamine, n-C18:0) (periplasm) (EC 3.1.1.32), encoded by unknown gene.
- 2 H+ + phosphatidylserine dioctadecanoyl ⇌ CO2 + phosphatidylethanolamine dioctadecanoyl in the cyrosol. Phosphatidylserine decarboxylase (n-C18:0) (EC 4.1.1.65), no gene assigned.
- H+ + ocdca + 1-Acyl-sn-glycero-3-phosphoglycerol octadecanoyl → H2O + Phosphatidylglycerol dioctadecanoyl in the cyrosol. Phospholipase A2 (phosphatidylglycerol, n-C18:0) (periplasm) (EC 3.1.1.4), encoded by unknown gene.
- H+ + ocdca + 2-octadecanoyl-sn-glycerol 3-phosphate → H2O + 1,2-dioctadecanoyl-sn-glycerol 3-phosphate in the cyrosol. Phospholipase A1 (phosphatidate, n-C18:0) (periplasm) (EC 3.1.1.32), encoded by unknown gene.
- CTP + 1,2-dioctadecanoyl-sn-glycerol 3-phosphate ⇌ PPi + CDP-1,2-dioctadecanoylglycerol in the cyrosol. CDP-diacylglycerol synthetase (n-C18:0) (EC 2.7.7.41), no gene assigned.
- L-Serine + CDP-1,2-dioctadecanoylglycerol → H+ + CMP + phosphatidylserine dioctadecanoyl in the cyrosol. Phosphatidylserine syntase (n-C18:0) (EC 2.7.8.8), no gene assigned.
- ATP + 1,2-Diacyl-sn-glycerol dioctadecanoyl ⇌ ADP + 1,2-dioctadecanoyl-sn-glycerol 3-phosphate in the cyrosol. diacylglycerol kinase (n-C18:0) (EC 2.7.1.107), no gene assigned.
- 9 CoA + 8 CO2 + octadecenoate + 7 H2O + 15 NADP → 22 H+ + Acetyl-CoA + 15 NADPH + 8 Malonyl-CoA in the cyrosol. b-ketoacyl synthetase (n-C18:1) (EC 2.3.1.41), encoded by unknown gene.
- Acetyl-CoA + Carboxybiotin-carboxyl-carrier protein → Malonyl-CoA + Holo-[carboxylase] in the cyrosol. Acetyl-CoA:carbon-dioxide ligase (ADP-forming) (EC 6.4.1.2), no gene assigned.
- ATP + H2CO3 + Holo-[carboxylase] ⇌ H+ + ADP + Phosphate + Carboxybiotin-carboxyl-carrier protein in the cyrosol. biotin-carboxyl-carrier-protein:carbon-dioxide ligase (ADP-forming) (EC 6.3.4.14), no gene assigned.
- H+ + CO2 + Acetyl-CoA + Reducedferredoxin ⇌ CoA + Pyruvate + Oxidizedferredoxin in the cyrosol. rxn05938 (EC 1.2.7.1), no gene assigned.
- Phosphoenolpyruvate [cyrosol] + Dulcose [extracellular] ⇌ Pyruvate [cyrosol] + Galactitol 1-phosphate [cyrosol]. Galactitol transport via PEP:Pyr PTS, no gene assigned.
- Phosphoenolpyruvate [cyrosol] + D-Glucose [extracellular] ⇌ Pyruvate [cyrosol] + D-glucose-6-phosphate [cyrosol]. Glucose-phosphotransferase (PTS) system, no gene assigned.
- Phosphoenolpyruvate [cyrosol] + D-Fructose [extracellular] ⇌ Pyruvate [cyrosol] + D-fructose-1-phosphate [cyrosol]. D-fructose transport via PEP:Pyr PTS, no gene assigned.
- Phosphoenolpyruvate [cyrosol] + Salicin [extracellular] ⇌ Pyruvate [cyrosol] + Salicin-6P [cyrosol]. salicin transport via PEP:Pyr PTS, no gene assigned.
- Phosphoenolpyruvate [cyrosol] + D-Mannitol [extracellular] ⇌ Pyruvate [cyrosol] + D-mannitol-1-phosphate [cyrosol]. mannitol transport via PEP:Pyr PTS, no gene assigned.
- Phosphoenolpyruvate [cyrosol] + Sorbitol [extracellular] ⇌ Pyruvate [cyrosol] + Sorbitol 6-phosphate [cyrosol]. D-sorbitol transport via PEP:Pyr PTS, no gene assigned.
- Phosphoenolpyruvate [cyrosol] + GLUM [extracellular] ⇌ Pyruvate [cyrosol] + D-Glucosamine phosphate [cyrosol]. D-glucosamine transport via PEP:Pyr PTS, no gene assigned.
- L-Aspartate4-semialdehyde + Pyruvate → H+ + 2 H2O + Dihydrodipicolinate in the cyrosol. L-Aspartate-4-semialdehyde hydro-lyase (adding pyruvate and (EC 4.2.1.52), no gene assigned.
- ALCTT + TPP ⇌ Pyruvate + 2-Hydroxyethyl-ThPP in the cyrosol. 2-Acetolactate pyruvate-lyase (carboxylating) (EC 2.2.1.6), no gene assigned.
- Phosphoenolpyruvate [cyrosol] + N-Acetyl-D-glucosamine [extracellular] ⇌ Pyruvate [cyrosol] + N-Acetyl-D-glucosamine 6-phosphate [cyrosol]. N-Acetyl-D-glucosamine transport via PEP:Pyr PTS, no gene assigned.
- Phosphoenolpyruvate [cyrosol] + TRHL [extracellular] ⇌ Pyruvate [cyrosol] + Trehalose 6-phosphate [cyrosol]. trehalose transport via PEP:Pyr PTS (EC 2.7.1.69), no gene assigned.
- Phosphoenolpyruvate [cyrosol] + D-Mannose [extracellular] ⇌ Pyruvate [cyrosol] + D-mannose-6-phosphate [cyrosol]. D-mannose transport via PEP:Pyr PTS, no gene assigned.
- Phosphoenolpyruvate [cyrosol] + Sucrose [extracellular] ⇌ Pyruvate [cyrosol] + 6-Phosphosucrose [cyrosol]. sucrose transport via PEP:Pyr PTS, no gene assigned.
- Phosphoenolpyruvate [cyrosol] + Maltose [extracellular] ⇌ Pyruvate [cyrosol] + maltose-6-phosphate [cyrosol]. maltose transport via PEP:Pyr PTS, no gene assigned.
- Phosphoenolpyruvate [cyrosol] + Ursin [extracellular] ⇌ Pyruvate [cyrosol] + Arbutin-6P [cyrosol]. arbutin transport via PEP:Pyr PTS, no gene assigned.
- 2-Oxobutyrate + 2-Hydroxyethyl-ThPP ⇌ 2-Aceto-2-hydroxybutanoate + TPP in the cyrosol. (S)-2-Aceto-2-hydroxybutanoate pyruvate-lyase (carboxylating) (EC 2.2.1.6), no gene assigned.
- D-glucose-6-phosphate ⇌ D-fructose-6-phosphate in the cyrosol. D-Glucose-6-phosphate ketol-isomerase (EC 5.3.1.9), no gene assigned.
- ATP + D-Fructose ⇌ ADP + D-fructose-6-phosphate in the cyrosol. ATP:D-fructose 6-phosphotransferase (EC 2.7.1.1), no gene assigned.
- Octadecanoyl-ACP + 1-octadecanoyl-sn-glycerol 3-phosphate → ACP + 1,2-dioctadecanoyl-sn-glycerol 3-phosphate in the cyrosol. 1-octadecanoyl-sn-glycerol 3-phosphate O-acyltransferase (n-C18:0) (EC 2.3.1.51), no gene assigned.
- 1-octadecanoyl-sn-glycerol 3-phosphate + strcoa → CoA + 1,2-dioctadecanoyl-sn-glycerol 3-phosphate in the cyrosol. stearoyl-1-acylglycerol-3-phosphate O-acyltransferase (EC 2.3.1.51), no gene assigned.
- 1-hexadecanoyl-sn-glycerol 3-phosphate + Palmitoyl-ACP → ACP + 1,2-dihexadecanoyl-sn-glycerol 3-phosphate in the cyrosol. 1-hexadecanoyl-sn-glycerol 3-phosphate O-acyltransferase (n-C16:0) (EC 2.3.1.51), no gene assigned.
- H+ + NADPH + 4-methyl-3-oxo-pentanoyl-ACP ⇌ NADP + 4-methyl-3-hydroxy-pentanoyl-ACP in the cyrosol. 4-methyl-3-oxo-pentanoyl-ACP:NADP+ oxidoreductase (EC 1.1.1.0), no gene assigned.
- 4-methyl-3-hydroxy-pentanoyl-ACP ⇌ H2O + 4-methyl-trans-pent-2-enoyl-ACP in the cyrosol. 4-methyl-3-hydroxy-pentanoyl-ACP hydro-lyase (EC 4.2.1.0), no gene assigned.
- H+ + H2O + met-L-ala-L ⇌ L-Methionine + L-Alanine in the cyrosol. aminopeptidase, no gene assigned.
- H2O + ala-L-Thr-L ⇌ L-Threonine + L-Alanine in the cyrosol. aminopeptidase, no gene assigned.
- H2O + ala-L-glu-L ⇌ L-Alanine + L-Glutamate in the cyrosol. aminopeptidase, no gene assigned.
- Na+ [extracellular] + L-Glutamate [extracellular] ⇌ Na+ [cyrosol] + L-Glutamate [cyrosol]. GLUt4i, no gene assigned.
- H2O + gly-glu-L ⇌ Glycine + L-Glutamate in the cyrosol. aminopeptidase, no gene assigned.
- 2 ATP + H2O + 2 L-Glutamine + Hydrogenobyrinate ⇌ 2 ADP + PPi + 2 L-Glutamate + Hydrogenobyrinate diamide in the cyrosol. Hydrogenobyrinate  <=> Hydrogenobyrinate a,c diamide, no gene assigned.
- 2-Oxoglutarate + 4-Hydroxy-L-glutamate ⇌ L-Glutamate + 4-Hydroxy-2-oxoglutarate in the cyrosol. 4-Hydroxy-L-glutamate:2-oxoglutarate aminotransferase (EC 2.6.1.1), no gene assigned.
- ATP + L-Glutamate + 10-Formyltetrahydrofolate → H+ + ADP + Phosphate + 10-Formyl-THF-L-glutamate in the cyrosol. 10-Formyltetrahydrofolate:L-glutamate ligase (ADP-forming) (EC 6.3.2.12), no gene assigned.
- H2O + gly-asp-L ⇌ Glycine + L-Aspartate in the cyrosol. aminopeptidase (EC 3.4.13.18), no gene assigned.
- H2O + Gly-Cys ⇌ Glycine + L-Cysteine in the cyrosol. Gly-Cys aminopeptidase (EC 3.4.11.2), no gene assigned.
- H2O + gly-asn-L ⇌ Glycine + L-Asparagine in the cyrosol. aminopeptidase, no gene assigned.
- H2O + Gly-Leu ⇌ Glycine + L-Leucine in the cyrosol. Gly-Leu aminopeptidase (EC 3.4.11.2), no gene assigned.
- H2O + L-alanylglycine ⇌ Glycine + L-Alanine in the cyrosol. aminopeptidase (EC 3.4.13.18), no gene assigned.
- H2O + Gly-Gln ⇌ Glycine + L-Glutamine in the cyrosol. aminopeptidase (EC 3.4.13.18), no gene assigned.
- H2O + Gly-Phe ⇌ Glycine + L-Phenylalanine in the cyrosol. Gly-Phe aminopeptidase (EC 3.4.11.2), no gene assigned.
- H2O + Gly-Tyr ⇌ Glycine + L-Tyrosine in the cyrosol. Gly-Try aminopeptidase (EC 3.4.11.2), no gene assigned.
- H2O + Gly-Met ⇌ Glycine + L-Methionine in the cyrosol. aminopeptidase (EC 3.4.13.18), no gene assigned.
- ATP + L-Cysteine + 1-deoxy-D-xylulose5-phosphate + L-Tyrosine → CO2 + H2O + PPi + L-Alanine + 4-Hydroxy-benzylalcohol + AMP + 4-Methyl-5--2-phosphoethyl-thiazole in the cyrosol. thiazole phosphate synthesis, no gene assigned.
- H2O + ala-L-asp-L ⇌ L-Alanine + L-Aspartate in the cyrosol. aminopeptidase (EC 3.4.13.18), no gene assigned.
- H2O + Ala-His ⇌ L-Alanine + L-Histidine in the cyrosol. aminopeptidase (EC 3.4.13.18), no gene assigned.
- H2O + Ala-Gln ⇌ L-Alanine + L-Glutamine in the cyrosol. aminopeptidase (EC 3.4.13.18), no gene assigned.
- Glyceraldehyde3-phosphate + L-Glutamine + D-Ribulose5-phosphate → 2 H+ + 3 H2O + Pyridoxal phosphate + Phosphate + L-Glutamate in the cyrosol. rxn05144, no gene assigned.
- NAD + 4-Hydroxy-benzylalcohol → H+ + NADH + p-Hydroxybenzaldehyde in the cyrosol. 4-hydroxy-benzyl-alcohol dehydrogenase, encoded by unknown gene.
- H+ [extracellular] + L-Leucine [extracellular] ⇌ H+ [cyrosol] + L-Leucine [cyrosol]. Branched chain amino acid:H+ symporter (Leucine), no gene assigned.
- Succinate + Cystathionine ⇌ L-Cysteine + O-Succinyl-L-homoserine in the cyrosol. O-Succinyl-L-homoserine succinate-lyase (adding cysteine) (EC 2.5.1.48), no gene assigned.
- ATP [cyrosol] + H2O [cyrosol] + L-Valine [extracellular] → H+ [cyrosol] + ADP [cyrosol] + Phosphate [cyrosol] + L-Valine [cyrosol]. L-Valine-ABC transport (EC 3.6.3.22), no gene assigned.
- L-Valine [extracellular] + H+ [extracellular] ⇌ H+ [cyrosol] + L-Valine [cyrosol]. L-valine transport in via proton symport, no gene assigned.
- ATP [cyrosol] + H2O [cyrosol] + L-methionine R-oxide [extracellular] → H+ [cyrosol] + ADP [cyrosol] + Phosphate [cyrosol] + L-methionine R-oxide [cyrosol]. L-methionine R-oxide transport via ABC system, no gene assigned.
- H2O + Glyoxalate + NAD ⇌ 2 H+ + Oxalate + NADH in the cyrosol. aldehyde dehydrogenase (glyoxylate, NAD), no gene assigned.
- ATP + AIR + H2CO3 → H+ + ADP + Phosphate + 5'-Phosphoribosyl-4-carboxy-5-aminoimidazole in the cyrosol. NCAIR synthetase and NCAIR mutase, no gene assigned.
- ATP [cyrosol] + H2O [cyrosol] + Vitamin B12 [extracellular] → H+ [cyrosol] + ADP [cyrosol] + Phosphate [cyrosol] + Vitamin B12 [cyrosol]. Vitamin ABC transport, no gene assigned.
- UDP-glucose + 1,2-Diisohexadecanoyl-sn-glycerol ⇌ UDP + Monoglucosyl-1,2 diisohexadecanoylglycerol in the cyrosol. isohexadecanoyl-UDP-glucosyltransferase (monoglucosyl), no gene assigned.
- UDP-glucose + Monoglucosyl-1,2 diisohexadecanoylglycerol ⇌ UDP + Diglucosyl-1,2 diisohexadecanoylglycerol in the cyrosol. isohexadecanoyl-UDP-glucosyltransferase (diglucosyl), no gene assigned.
- ATP [cyrosol] + H2O [cyrosol] + Phosphate [extracellular] ⇌ H+ [cyrosol] + ADP [cyrosol] + 2 Phosphate [cyrosol]. Orthophosphate-ABC transport (EC 3.6.3.27), no gene assigned.
- H+ + hexadecanoyl-acp + Malonyl-acyl-carrierprotein- → CO2 + ACP + 3-Oxooctodecanoyl-ACP in the cyrosol. 3-Oxooctodecanoyl-ACP:malonyl-[acyl-carrier-protein] C-acyltransferase (decarboxylating) (EC 2.3.1.0), no gene assigned.
- H+ + NADPH + 3-Oxooctodecanoyl-ACP ⇌ NADP + 3-Hydroxyoctodecanoyl-ACP in the cyrosol. 3-Hydroxyoctodecanoyl-ACP:NADP+ oxidoreductase (EC 1.1.1.0), no gene assigned.
- 3-Hydroxyoctodecanoyl-ACP ⇌ H2O + trans-Octodec-2-enoyl-ACP in the cyrosol. trans-Octodec-2-enoyl-ACP hydro-lyase (EC 4.2.1.0), no gene assigned.
- UDP-glucose + 1,2-Diacyl-sn-glycerol ditetradecanoyl ⇌ UDP + Monoglucosyl-1,2 dimyristoylglycerol in the cyrosol. myristoyl-UDP-glucosyltransferase (monoglucosyl), no gene assigned.
- UDP-glucose + Monoglucosyl-1,2 dimyristoylglycerol ⇌ UDP + Diglucosyl-1,2 dimyristoylglycerol in the cyrosol. myristoyl-UDP-glucosyltransferase (diglucosyl), no gene assigned.
- H+ [extracellular] + Fumarate [extracellular] ⇌ H+ [cyrosol] + Fumarate [cyrosol]. fumarate transport in/out via proton symport (EC 2.A.56.-.-), no gene assigned.
- H2O + 1,3-Bisphospho-D-glycerate → 2 H+ + Phosphate + 3-Phosphoglycerate in the cyrosol. 3-Phospho-D-glyceroyl phosphate phosphohydrolase (EC 3.6.1.7), no gene assigned.
- ATP [cyrosol] + H2O [cyrosol] + Spermidine [extracellular] → H+ [cyrosol] + ADP [cyrosol] + Phosphate [cyrosol] + Spermidine [cyrosol]. Spermidine-ABC transport (EC 3.6.3.31), no gene assigned.
- S-Ribosylhomocysteine → Homocysteine + 4-5-dihydroxy-2-3-pentanedione in the cyrosol. S-(5-deoxy-D-ribos-5-yl)-L-homocysteine homocysteine-lyase (EC 4.4.1.21), no gene assigned.
- TTP + NAD ⇌ NADP + dTDP in the cyrosol. NAD kinase (dTTP) (EC 2.7.1.23), no gene assigned.
- H+ [extracellular] + K+ [cyrosol] ⇌ H+ [cyrosol] + K+ [extracellular]. potassium transport out via proton antiport (EC 2.A.37.-.-), no gene assigned.